One subsystem of 1196180.3 (emmamglass/PATHGENN), a genome-scale metabolic model of Listeria monocytogenes serotype 1/2a str. 02-5993: 4 reactions and 2 genes.
The model file names no subsystems; reactions are grouped by the subsystem or pathway that their identifiers have in BiGG, VMH, KEGG or MetaCyc, so a group may be only a fragment of its pathway.
Gene identifiers with a prefix, such as lmn:LM5578_2268, appear to be sequence matches in KEGG and can belong to other species.

1. Glycochenodeoxycholate amidohydrolase, EC 3.5.1.24
   Glycochenodeoxycholate + H2O ⇌ Chenodiol + Glycine  (cytosol)
   Genes: lmn:LM5578_2268 or cbf:CLI_2250

2. Glycocholate amidohydrolase, EC 3.5.1.24
   Glycocholate + H2O ⇌ Cholate + Glycine  (cytosol)
   Genes: lmn:LM5578_2268 or cbf:CLI_2250

3. Taurocholate amidohydrolase, EC 3.5.1.24
   Taurocholate + H2O ⇌ Taurine + Cholate  (cytosol)
   Genes: lmn:LM5578_2268 or cbf:CLI_2250

4. chenodeoxycholoyltaurine amidohydrolase, EC 3.5.1.24, 3.5.1.74
   Taurochenodeoxycholate + H2O ⇌ Taurine + Chenodiol  (cytosol)
   Genes: lmn:LM5578_2268 or cbf:CLI_2250

Genes: lmn:LM5578_2268, cbf:CLI_2250

Subsystem: Primary bile acid biosynthesis